One subsystem of Model Exported from COBRA Toolbox (emilpaulitz/PCM), a genome-scale metabolic model of an organism or community that the file does not name: 3 reactions and 10 genes.

- Nicotinamide adenine dinucleotide phosphate - reduced + H+, proton + Dihydrogeranylgeranyl diphosphate → Nicotinamide adenine dinucleotide phosphate + Tetrahydrogeranylgeranyl diphosphate in the chloroplast. tetrahydrogeranylgeranyl-diphosphate:NADP+ oxidoreductase (EC 1.3.1.-), encoded by At1g03630 or At1g15710 or At2g05990 or At4g13010 or At1g23740 or At1g74470 or At4g27440 or At3g17810 or At5g54190 or At5g18660. Imported from aragem model, gpr from Uniprot
- Nicotinamide adenine dinucleotide phosphate - reduced + Tetrahydrogeranylgeranyl diphosphate → Nicotinamide adenine dinucleotide phosphate + 2 H+, proton + [PR010401] Phytyl_diphosphate in the chloroplast. phytyl-diphosphate:NADP+ oxidoreductase (EC 1.3.1.-), encoded by At1g03630 or At1g15710 or At2g05990 or At4g13010 or At1g23740 or At1g74470 or At4g27440 or At3g17810 or At5g54190 or At5g18660. Imported from aragem model, gpr from Uniprot
- Nicotinamide adenine dinucleotide phosphate - reduced + 4 H+, proton + Geranylgeranyl_diphosphate → Nicotinamide adenine dinucleotide phosphate + Dihydrogeranylgeranyl diphosphate in the chloroplast. dihydrogeranylgeranyl-diphosphate:NADP+ oxidoreductase (EC 1.3.1.-), encoded by At1g03630 or At1g15710 or At2g05990 or At4g13010 or At1g23740 or At1g74470 or At4g27440 or At3g17810 or At5g54190 or At5g18660. Imported from aragem model, gpr from Uniprot

Subsystem: MetaCyc:phytyl diphosphate biosynthesis